# Cardiolipin Biosynthesis CL(a-13:0/i-16:0/i-14:0/i-12:0)[rac] (SMP0513699, PW540423)

Organism: Mus musculus
Category: Metabolite Pathway / Metabolic
Propagated by homology from PW455900

## Description
Cardiolipin (CL) is an important component of the inner mitochondrial membrane where it constitutes about 20% of the total lipid composition. It is essential for the optimal function of numerous enzymes that are involved in mitochondrial energy metabolism (Wikipedia). Cardiolipin biosynthesis occurs mainly in the mitochondria, but there also exists an alternative synthesis route for CDP-diacylglycerol that takes place in the endoplasmic reticulum. This second route may supplement this pathway. All membrane-localized enzymes are coloured dark green in the image. First, dihydroxyacetone phosphate (or glycerone phosphate) from glycolysis is used by the cytosolic enzyme glycerol-3-phosphate dehydrogenase [NAD(+)] to synthesize sn-glycerol 3-phosphate. Second, the mitochondrial outer membrane enzyme glycerol-3-phosphate acyltransferase esterifies an acyl-group to the sn-1 position of sn-glycerol 3-phosphate to form 1-acyl-sn-glycerol 3-phosphate (lysophosphatidic acid or LPA). Third, the enzyme 1-acyl-sn-glycerol-3-phosphate acyltransferase converts LPA into phosphatidic acid (PA or 1,2-diacyl-sn-glycerol 3-phosphate) by esterifying an acyl-group to the sn-2 position of the glycerol backbone. PA is then transferred to the inner mitochondrial membrane to continue cardiolipin synthesis. Fourth, magnesium-dependent phosphatidate cytidylyltransferase catalyzes the conversion of PA into CDP-diacylglycerol. Fifth, CDP-diacylglycerol--glycerol-3-phosphate 3-phosphatidyltransferase synthesizes phosphatidylglycerophosphate (PGP). Sixth, phosphatidylglycerophosphatase and protein-tyrosine phosphatase dephosphorylates PGP to form phosphatidylglycerol (PG). Last, cardiolipin synthase catalyzes the synthesis of cardiolipin by transferring a phosphatidyl group from a second CDP-diacylglycerol to PG. It requires a divalent metal cation cofactor.

## Proteins
Glycerol-3-phosphate dehydrogenase [NAD(+)], cytoplasmic (Gpd1, P13707); Glycerol-3-phosphate dehydrogenase [NAD(+)], cytoplasmic (Gpd1, Q5DTS5); 1-Acyl-sn-glycerol-3-phosphate acyltransferase epsilon (Agpat5, Q9D1E8); 1-acyl-sn-glycerol-3-phosphate acyltransferase epsilon (Agpat5, Q8CGN6); Phosphatidate cytidylyltransferase 2 (Cds2, Q99L43); Phosphatidate cytidylyltransferase 2 (Cds2, Q6NSU1); CDP-diacylglycerol--glycerol-3-phosphate 3-phosphatidyltransferase, mitochondrial (Pgs1, Q8BHF7); CDP-diacylglycerol--glycerol-3-phosphate 3-phosphatidyltransferase, mitochondrial (Pgs1, Q8R4R7); Phosphatidylglycerophosphatase and protein-tyrosine phosphatase 1 (Ptpmt1, Q66GT5); Phosphatidylglycerophosphatase and protein-tyrosine phosphatase 1 (Ptpmt1, Q9D622); Glycerol-3-phosphate acyltransferase; Cardiolipin synthase

## Genes in the diagram
Gpam, Crls1

## Metabolites
Anteisotridecanoyl-CoA; CDP-DG(a-13:0/i-16:0); CDP-DG(i-14:0/i-12:0); Coenzyme A; Cytidine monophosphate; Cytidine triphosphate; Dihydroxyacetone phosphate; Glycerol 3-phosphate; Hydrogen Ion; Isohexadecanoyl-CoA; LysoPA(a-13:0/0:0); NAD; NADH; PA(a-13:0/i-16:0); PG(16:0/16:0); PGP(a-13:0/i-16:0); Phosphate; Pyrophosphate; Water

## Reactions among these elements
1. Dihydroxyacetone phosphate + NADH => Glycerol 3-phosphate + NAD; enzyme: Glycerol-3-phosphate dehydrogenase [NAD(+)], cytoplasmic (Gpd1)
2. Anteisotridecanoyl-CoA + Glycerol 3-phosphate => Coenzyme A + LysoPA(a-13:0/0:0); enzyme: Glycerol-3-phosphate acyltransferase
3. LysoPA(a-13:0/0:0) + Isohexadecanoyl-CoA => PA(a-13:0/i-16:0) + Coenzyme A; enzyme: 1-Acyl-sn-glycerol-3-phosphate acyltransferase epsilon
4. Cytidine triphosphate + PA(a-13:0/i-16:0) => Pyrophosphate + CDP-DG(a-13:0/i-16:0); enzyme: Phosphatidate cytidylyltransferase 2
5. CDP-DG(a-13:0/i-16:0) + Glycerol 3-phosphate => PGP(a-13:0/i-16:0) + Cytidine monophosphate; enzyme: CDP-diacylglycerol--glycerol-3-phosphate 3-phosphatidyltransferase, mitochondrial

## References
PMID 3027100, PMID 3755721, PMID 3015943, PMID 1721057, PMID 16682971, PMID 16141072